AGORA2 Veillonella sp 6 1 27: Tryptophan metabolism
Organism: Veillonella sp 6 1 27
10 reactions and 12 genes.

- 2 Acetyl-CoA <-> Acetoacetyl-CoA + CoA in the cytosol. Acetyl Coenzyme A C-Acetyltransferase (EC 2.3.1.9), encoded by 450749.3.peg.51 or 450749.3.peg.51.
- chorismate + L-glutamine -> anthranilate + L-glutamate + H+ + Pyruvate in the cytosol. anthranilate synthase (EC 4.1.3.27), encoded by 450749.3.1643_2.peg or 450749.3.1644_1.peg.
- anthranilate + 5-Phospho-alpha-D-ribose 1-diphosphate -> Diphosphate + N-(5-Phospho-D-ribosyl)anthranilate in the cytosol. anthranilate phosphoribosyltransferase (EC 2.4.2.18), encoded by 450749.3.1642_5.peg.
- N-(5-Phospho-D-ribosyl)anthranilate <-> 1-(2-Carboxyphenylamino)-1-deoxy-D-ribulose 5-phosphate in the cytosol. phosphoribosylanthranilate isomerase (EC 5.3.1.24), encoded by 450749.3.1641_9_6.peg.
- 1-(2-Carboxyphenylamino)-1-deoxy-D-ribulose 5-phosphate + H+ -> C-(3-Indolyl)-glycerol 3-phosphate + CO2 + H2O in the cytosol. indole-3-glycerol-phosphate synthase (EC 4.1.1.48), encoded by 450749.3.1641_9_6.peg.
- C-(3-Indolyl)-glycerol 3-phosphate + L-serine -> Glyceraldehyde 3-phosphate + H2O + L-tryptophan in the cytosol. tryptophan synthase (indoleglycerol phosphate) (EC 4.2.1.20), encoded by 450749.3.1639_10.peg or 450749.3.1640_11.peg.
- 2-Oxoglutarate + L-tryptophan <-> L-glutamate + Indolepyruvate in the cytosol. tryptophan transaminase (EC 2.6.1.27), encoded by 450749.3.peg.1672.
- C-(3-Indolyl)-glycerol 3-phosphate -> Glyceraldehyde 3-phosphate + Indole in the cytosol. tryptophan synthase (indoleglycerol phosphate) (EC 4.1.2.8, 4.2.1.20), encoded by 450749.3.peg.1639 and 450749.3.peg.1640.
- Indole + L-serine -> H2O + L-tryptophan in the cytosol. tryptophan synthase (indole) (EC 4.2.1.122, 4.2.1.20), encoded by 450749.3.peg.1639 and 450749.3.peg.1640.
- chorismate + Ammonium -> anthranilate + H2O + H+ + Pyruvate in the cytosol. anthranilate synthase 2 (EC 4.1.3.27), encoded by 450749.3.peg.1643 and 450749.3.peg.1644.